Glycolysis and Gluconeogenesis in Vibrio vulnificus YJ016
Subsystem of Vibrio vulnificus YJ016 SEED model (ModelSEED/ProjectNotebooks), a genome-scale metabolic model of Vibrio vulnificus YJ016. It holds 6 reactions and 8 genes.

1. 2-Phospho-D-glycerate hydro-lyase (rxn00459), EC 4.2.1.11
   2-Phospho-D-glycerate <-> H2O + Phosphoenolpyruvate  (cytosol)
   Genes: peg.5202

2. D-Fructose-1,6-bisphosphate 1-phosphohydrolase (rxn00549), EC 3.1.3.11
   H2O + D-fructose-1,6-bisphosphate -> Phosphate + H+ + D-fructose-6-phosphate  (cytosol)
   Genes: peg.3086 or peg.502

3. 2-Phospho-D-glycerate 2,3-phosphomutase (rxn01106), EC 5.4.2.1
   2-Phospho-D-glycerate <-> 3-Phosphoglycerate  (cytosol)
   Genes: peg.5636

4. ATP:3-phospho-D-glycerate 1-phosphotransferase (rxn01100), EC 2.7.2.3
   ATP + H+ + 3-Phosphoglycerate <-> ADP + 1,3-Bisphospho-D-glycerate  (cytosol)
   Genes: peg.5069

5. D-Glyceraldehyde-3-phosphate:NAD+ oxidoreductase(phosphorylating) (rxn00781), EC 1.2.1.12
   NAD + Phosphate + Glyceraldehyde3-phosphate <-> NADH + 1,3-Bisphospho-D-glycerate  (cytosol)
   Genes: peg.169 or peg.5669

6. D-Glyceraldehyde-3-phosphate:NADP+ oxidoreductase(phosphorylating) (rxn00782), EC 1.2.1.12
   NADPH + 1,3-Bisphospho-D-glycerate -> NADP + Phosphate + Glyceraldehyde3-phosphate  (cytosol)
   Genes: peg.4559

Genes: peg.169, peg.5669, peg.5202, peg.3086, peg.502, peg.5636, peg.4559, peg.5069